Path2Models BMID000000142083: Vitamin B6 metabolism
Organism: Bacillus megaterium WSH-002
9 reactions and 6 genes.
The model assigns no subsystems; reactions are grouped by the KEGG pathway of their KEGG reaction, so a group may be only a fragment of its pathway. Arrows are two-way because the pipeline did not curate directions.

1. ATP:pyridoxal 5'-phosphotransferase (MNXR4534_i), EC 2.7.1.35
   H(+) + pyridoxamine 5'-phosphate(1-) + ADP ⇌ ATP + pyridoxaminium(1+)  (intracellular)
   Genes: BMWSH_0064
   KEGG R02493

2. pyridoxamine-5'-phosphate phosphohydrolase (MNXR3064_i), EC 3.1.3.74
   H2O + pyridoxamine 5'-phosphate(1-) ⇌ pyridoxaminium(1+) + phosphate  (intracellular)
   Genes: BMWSH_0064
   KEGG R02494

3. ATP:pyridoxine 5'-phosphotransferase (MNXR4539_i), EC 2.7.1.-, 2.7.1.35
   H(+) + pyridoxine 5'-phosphate(2-) + ADP ⇌ ATP + pyridoxine  (intracellular)
   Genes: BMWSH_0064
   KEGG R01909

4. pyridoxine-5'-phosphate phosphohydrolase (MNXR4141_i), EC 3.1.3.74
   H2O + pyridoxine 5'-phosphate(2-) ⇌ pyridoxine + phosphate  (intracellular)
   Genes: BMWSH_0064
   KEGG R01911

5. O-Phospho-4-hydroxy-L-threonine phospho-lyase (adding water) (MNXR239_i), EC 4.2.3.1
   H2O + 4-(phosphonooxy)-L-threonine ⇌ 4-hydroxy-L-threonine + phosphate  (intracellular)
   Genes: BMWSH_0300 or BMWSH_1775
   KEGG R05086

6. O-Phospho-4-hydroxy-L-threonine:2-oxoglutarate aminotransferase (MNXR32039_i), EC 2.6.1.52
   2-oxoglutarate + 4-(phosphonooxy)-L-threonine ⇌ (R)-3-hydroxy-2-oxo-4-(phosphonatoooxy)butanoate + L-glutamate  (intracellular)
   Genes: BMWSH_4651
   KEGG R05085

7. Pyridoxal 5-phosphate synthase (MNXR60414_i), EC 4.3.3.6
   H(+) + pyridoxal 5'-phosphate + 3 H2O + L-glutamate + phosphate ⇌ D-ribulose 5-phosphate(2-) + L-glutamine zwitterion + D-glyceraldehyde 3-phosphate  (intracellular)
   Genes: BMWSH_4971 or BMWSH_4972
   KEGG R07456

8. ATP:pyridoxal 5'-phosphotransferase (MNXR4538_i), EC 2.7.1.35
   H(+) + pyridoxal 5'-phosphate + ADP ⇌ ATP + pyridoxal  (intracellular)
   Genes: BMWSH_0064
   KEGG R00174

9. pyridoxal-5'-phosphate phosphohydrolase (MNXR4543_i), EC 3.1.3.74
   pyridoxal + phosphate ⇌ pyridoxal 5'-phosphate + H2O  (intracellular)
   Genes: BMWSH_0064
   KEGG R00173